A KEGG organism pathway
Organism: Enterobacter hormaechei NCTC 9394 (Prokaryotes > Bacteria > Enterobacteria > Enterobacter)
The steps and any description are KEGG's general ones. This genome's genes are matched to them by orthology.

Reaction sequence 1 (genes listed for only part of it)
(1) UDP <=> dUDP. dUDP + Thioredoxin disulfide + H2O <=> Thioredoxin + UDP (R02018, EC 1.17.4.1). Catalysed by ribonucleoside-diphosphate reductase beta chain: ENC_29250, ENC_39600.
(2) dUDP <=> dUTP. Reaction R02331. No gene is listed for this step.
(3) dUTP => dUMP. dUTP + H2O <=> dUMP + Diphosphate (R02100, EC 3.6.1.23). Catalysed by dUTP diphosphatase: ENC_02590.
(4) dUMP => dTMP. dUMP + 5,10-Methylenetetrahydrofolate <=> Dihydrofolate + dTMP (R02101, EC 2.1.1.45). Catalysed by thymidylate synthase: ENC_30630.
(5) dTMP => dTDP. ATP + dTMP <=> ADP + dTDP (R02094, EC 2.7.4.9). Catalysed by dTMP kinase: ENC_15400.
(6) dTDP <=> dTTP. Reaction R02093. No gene is listed for this step.

Reaction sequence 2 (genes listed for only part of it)
(1) AMP => IMP. Reaction R00181. No gene is listed for this step.
(2) IMP => Inosine. IMP + H2O <=> Inosine + Orthophosphate (R01126, EC 3.1.3.5, 3.1.3.-). Catalysed by 5'-nucleotidase: ENC_20510; 5'-nucleotidase / UDP-sugar diphosphatase: ENC_22470; GMP/IMP 5'-nucleotidase: ENC_26000.
(3) From the substrate of step 1: AMP => Adenosine. AMP + H2O <=> Adenosine + Orthophosphate (R00183, EC 3.1.3.5). Catalysed by 5'-nucleotidase: ENC_20510; 5'-nucleotidase / UDP-sugar diphosphatase: ENC_22470.
(4) Adenosine => Inosine. Adenosine + H2O <=> Inosine + Ammonia (R01560, EC 3.5.4.4). Catalysed by adenosine deaminase: ENC_12910; purine-nucleoside/S-methyl-5'-thioadenosine phosphorylase / adenosine deaminase: ENC_27910.
(5) Inosine <=> Hypoxanthine. Inosine + Orthophosphate <=> Hypoxanthine + alpha-D-Ribose 1-phosphate (R01863, EC 2.4.2.1). Catalysed by purine-nucleoside/S-methyl-5'-thioadenosine phosphorylase / adenosine deaminase: ENC_27910; purine/pyrimidine-nucleoside phosphorylase: ENC_23700.
(6) Hypoxanthine => Xanthine. Reaction R01768 or R01769. No gene is listed for this step.
(7) Xanthine => Urate. Reaction R02103 or R02107. No gene is listed for this step.

Reaction sequence 3 (genes listed for only part of it)
(1) IMP => N6-(1,2-Dicarboxyethyl)-AMP. GTP + IMP + L-Aspartate <=> GDP + Orthophosphate + N6-(1,2-Dicarboxyethyl)-AMP (R01135, EC 6.3.4.4). Catalysed by adenylosuccinate synthase: ENC_42780.
(2) N6-(1,2-Dicarboxyethyl)-AMP => AMP. N6-(1,2-Dicarboxyethyl)-AMP <=> Fumarate + AMP (R01083, EC 4.3.2.2). Catalysed by adenylosuccinate lyase: ENC_15040.
(3) AMP <=> ADP. ATP + AMP <=> 2 ADP (R00127, EC 2.7.4.3). Catalysed by adenylate kinase: ENC_22520.
(4) ADP <=> ATP. Reaction R00331. No gene is listed for this step.

Reaction sequence 4 (genes listed for only part of it)
(1) IMP => Xanthosine 5'-phosphate. Reaction R01130. No gene is listed for this step.
(2) Xanthosine 5'-phosphate => GMP. ATP + Xanthosine 5'-phosphate + Ammonia <=> AMP + Diphosphate + GMP (R01230, EC 6.3.5.2). Catalysed by GMP synthase (glutamine-hydrolysing): ENC_37610. Alternatively: ATP + Xanthosine 5'-phosphate + L-Glutamine + H2O <=> AMP + Diphosphate + GMP + L-Glutamate (R01231, EC 6.3.5.2). Catalysed by GMP synthase (glutamine-hydrolysing): ENC_37610.
(3) GMP <=> GDP. ATP + GMP <=> ADP + GDP (R00332, EC 2.7.4.8). Catalysed by guanylate kinase: ENC_02720.
(4) GDP <=> GTP. Reaction R00330. No gene is listed for this step.

Reaction sequence 5 (genes listed for only part of it)
(1) UMP <=> UDP. ATP + UMP <=> ADP + UDP (R00158, EC 2.7.4.22). Catalysed by uridylate kinase: ENC_46940.
(2) UDP <=> UTP. Reaction R00156. No gene is listed for this step.
(3) UTP => CTP. ATP + UTP + Ammonia <=> ADP + Orthophosphate + CTP (R00571, EC 6.3.4.2). Catalysed by CTP synthase: ENC_30230. Alternatively: ATP + UTP + L-Glutamine + H2O <=> ADP + Orthophosphate + CTP + L-Glutamate (R00573, EC 6.3.4.2). Catalysed by CTP synthase: ENC_30230.
(4) CTP <=> CDP. Reaction R00570. No gene is listed for this step.

Reaction sequence 6 (genes listed for only part of it)
(1) GMP => Guanosine. GMP + H2O <=> Guanosine + Orthophosphate (R01227, EC 3.1.3.5, 3.1.3.-). Catalysed by 5'-nucleotidase: ENC_20510; 5'-nucleotidase / UDP-sugar diphosphatase: ENC_22470; GMP/IMP 5'-nucleotidase: ENC_26000.
(2) Guanosine <=> Guanine. Guanosine + Orthophosphate <=> Guanine + alpha-D-Ribose 1-phosphate (R02147, EC 2.4.2.1). Catalysed by purine-nucleoside/S-methyl-5'-thioadenosine phosphorylase / adenosine deaminase: ENC_27910; purine/pyrimidine-nucleoside phosphorylase: ENC_23700.
(3) Guanine => Xanthine. Reaction R01676. No gene is listed for this step.
(4) Xanthine => Urate. Reaction R02103 or R02107. No gene is listed for this step.

Further reactions
* ADP => dADP. dADP + Thioredoxin disulfide + H2O <=> Thioredoxin + ADP (R02017, EC 1.17.4.1). Catalysed by ribonucleoside-diphosphate reductase beta chain: ENC_29250, ENC_39600.
* GDP => dGDP. dGDP + Thioredoxin disulfide + H2O <=> GDP + Thioredoxin (R02019, EC 1.17.4.1). Catalysed by ribonucleoside-diphosphate reductase beta chain: ENC_29250, ENC_39600.
* CDP => dCDP. dCDP + Thioredoxin disulfide + H2O <=> Thioredoxin + CDP (R02024, EC 1.17.4.1). Catalysed by ribonucleoside-diphosphate reductase beta chain: ENC_29250, ENC_39600.
* AMP => Adenine. AMP + H2O <=> Adenine + D-Ribose 5-phosphate (R00182, EC 3.2.2.4). Catalysed by AMP nucleosidase: ENC_41600; pyrimidine/purine-5'-nucleotide nucleosidase: ENC_30400.
* Adenine <=> AMP. AMP + Diphosphate <=> Adenine + 5-Phospho-alpha-D-ribose 1-diphosphate (R00190, EC 2.4.2.7). Catalysed by adenine phosphoribosyltransferase: ENC_22580.
* Hypoxanthine => IMP. IMP + Diphosphate <=> Hypoxanthine + 5-Phospho-alpha-D-ribose 1-diphosphate (R01132, EC 2.4.2.8). Catalysed by hypoxanthine phosphoribosyltransferase: ENC_46410.
* dGTP => Deoxyguanosine. dGTP + H2O <=> Deoxyguanosine + Triphosphate (R01856, EC 3.1.5.1). Catalysed by dGTPase: ENC_46820.
* dGMP => Deoxyguanosine. dGMP + H2O <=> Deoxyguanosine + Orthophosphate (R01968, EC 3.1.3.5, 3.1.3.89). Catalysed by 5'-nucleotidase: ENC_20510; 5'-deoxynucleotidase: ENC_39200; 5'-nucleotidase / UDP-sugar diphosphatase: ENC_22470.
* Guanine => GMP. GMP + Diphosphate <=> Guanine + 5-Phospho-alpha-D-ribose 1-diphosphate (R01229, EC 2.4.2.22, 2.4.2.8). Catalysed by hypoxanthine phosphoribosyltransferase: ENC_46410; xanthine phosphoribosyltransferase: ENC_24570.
* dGMP <=> dGDP. ATP + dGMP <=> ADP + dGDP (R02090, EC 2.7.4.8). Catalysed by guanylate kinase: ENC_02720.
* CMP => Cytosine. CMP + H2O <=> Cytosine + D-Ribose 5-phosphate (R00510, EC 3.2.2.10). Catalysed by pyrimidine/purine-5'-nucleotide nucleosidase: ENC_30400.
* Cytosine => Uracil. Cytosine + H2O <=> Uracil + Ammonia (R00974, EC 3.5.4.1). Catalysed by cytosine/creatinine deaminase: ENC_34640.
* UMP => Uridine. UMP + H2O <=> Uridine + Orthophosphate (R00963, EC 3.1.3.5). Catalysed by 5'-nucleotidase: ENC_20510; 5'-nucleotidase / UDP-sugar diphosphatase: ENC_22470.
* Uridine => UMP. ATP + Uridine <=> ADP + UMP (R00964, EC 2.7.1.48). Catalysed by uridine kinase: ENC_41010.
* UMP => Uracil. UMP + H2O <=> Uracil + D-Ribose 5-phosphate (R12955, EC 3.2.2.10). Catalysed by pyrimidine/purine-5'-nucleotide nucleosidase: ENC_30400.
* Uridine => UMP. GTP + Uridine <=> GDP + UMP (R00968, EC 2.7.1.48). Catalysed by uridine kinase: ENC_41010.
* Uridine <=> Uracil. Uridine + Orthophosphate <=> Uracil + alpha-D-Ribose 1-phosphate (R01876, EC 2.4.2.2, 2.4.2.3). Catalysed by uridine phosphorylase: ENC_01800; purine/pyrimidine-nucleoside phosphorylase: ENC_23700.
* CMP => Cytidine. CMP + H2O <=> Cytidine + Orthophosphate (R00511, EC 3.1.3.5). Catalysed by 5'-nucleotidase: ENC_20510; 5'-nucleotidase / UDP-sugar diphosphatase: ENC_22470.
* Cytidine => CMP. ATP + Cytidine <=> ADP + CMP (R00513, EC 2.7.1.48). Catalysed by uridine kinase: ENC_41010.
* CMP <=> CDP. ATP + CMP <=> ADP + CDP (R00512, EC 2.7.4.25). Catalysed by CMP/dCMP kinase: ENC_17730.
* Cytidine => CMP. GTP + Cytidine <=> GDP + CMP (R00517, EC 2.7.1.48). Catalysed by uridine kinase: ENC_41010.
* Cytidine <=> Cytosine. Cytidine + Orthophosphate <=> Cytosine + alpha-D-Ribose 1-phosphate (R02296, EC 2.4.2.2). Catalysed by purine/pyrimidine-nucleoside phosphorylase: ENC_23700.
* dCTP => dCMP. dCTP + H2O <=> dCMP + Diphosphate (R01668, EC 3.6.1.65). Catalysed by (d)CTP diphosphatase: ENC_14560.
* dUMP => dUDP. ATP + dUMP <=> ADP + dUDP (R02098, EC 2.7.4.9). Catalysed by dTMP kinase: ENC_15400.
* dUMP => Deoxyuridine. dUMP + H2O <=> Deoxyuridine + Orthophosphate (R02102, EC 3.1.3.5, 3.1.3.89). Catalysed by 5'-nucleotidase: ENC_20510; 5'-deoxynucleotidase: ENC_39200; 5'-nucleotidase / UDP-sugar diphosphatase: ENC_22470.
* Deoxyuridine => dUMP. ATP + Deoxyuridine <=> ADP + dUMP (R02099, EC 2.7.1.21). Catalysed by thymidine kinase: ENC_07960.
* dCMP => Deoxycytidine. dCMP + H2O <=> Deoxycytidine + Orthophosphate (R01664, EC 3.1.3.5, 3.1.3.89). Catalysed by 5'-nucleotidase: ENC_20510; 5'-deoxynucleotidase: ENC_39200; 5'-nucleotidase / UDP-sugar diphosphatase: ENC_22470.
* dCMP <=> dCDP. ATP + dCMP <=> ADP + dCDP (R01665, EC 2.7.4.25). Catalysed by CMP/dCMP kinase: ENC_17730.
* dCTP => dUTP. dCTP + H2O <=> dUTP + Ammonia (R02325, EC 3.5.4.13). Catalysed by dCTP deaminase: ENC_41020.
* dTMP => Thymidine. dTMP + H2O <=> Thymidine + Orthophosphate (R01569, EC 3.1.3.5, 3.1.3.89). Catalysed by 5'-nucleotidase: ENC_20510; 5'-deoxynucleotidase: ENC_39200; 5'-nucleotidase / UDP-sugar diphosphatase: ENC_22470.
* Thymidine => dTMP. ATP + Thymidine <=> ADP + dTMP (R01567, EC 2.7.1.21). Catalysed by thymidine kinase: ENC_07960.
* dTMP => Thymine. dTMP + H2O <=> Thymine + 2-Deoxy-D-ribose 1-phosphate (R12956, EC 3.2.2.10). Catalysed by pyrimidine/purine-5'-nucleotide nucleosidase: ENC_30400.
* Thymidine <=> Thymine. Thymidine + Orthophosphate <=> Thymine + 2-Deoxy-D-ribose 1-phosphate (R01570, EC 2.4.2.2, 2.4.2.4). Catalysed by thymidine phosphorylase: ENC_45050; purine/pyrimidine-nucleoside phosphorylase: ENC_23700.
* dTTP => dTMP. dTTP + H2O <=> dTMP + Diphosphate (R11323, EC 3.6.1.9, 3.6.1.-). Catalysed by nucleoside triphosphate diphosphatase: ENC_30240; nucleoside triphosphate pyrophosphatase: ENC_34930.
* Adenosine <=> Adenine. Adenosine + Orthophosphate <=> Adenine + alpha-D-Ribose 1-phosphate (R01561, EC 2.4.2.1). Catalysed by purine-nucleoside/S-methyl-5'-thioadenosine phosphorylase / adenosine deaminase: ENC_27910; purine/pyrimidine-nucleoside phosphorylase: ENC_23700.
* Xanthine => Xanthosine 5'-phosphate. Xanthosine 5'-phosphate + Diphosphate <=> Xanthine + 5-Phospho-alpha-D-ribose 1-diphosphate (R02142, EC 2.4.2.22, 2.4.2.8). Catalysed by hypoxanthine phosphoribosyltransferase: ENC_46410; xanthine phosphoribosyltransferase: ENC_24570.
* Xanthosine 5'-phosphate => Xanthosine. Xanthosine 5'-phosphate + H2O <=> Xanthosine + Orthophosphate (R02719, EC 3.1.3.5). Catalysed by 5'-nucleotidase: ENC_20510; 5'-nucleotidase / UDP-sugar diphosphatase: ENC_22470.
* Xanthosine <=> Xanthine. Xanthosine + Orthophosphate <=> Xanthine + alpha-D-Ribose 1-phosphate (R02297, EC 2.4.2.1). Catalysed by purine/pyrimidine-nucleoside phosphorylase: ENC_23700.
* ATP => AMP. ATP + H2O <=> AMP + Diphosphate (R00087, EC 3.6.1.9). Catalysed by nucleoside triphosphate diphosphatase: ENC_30240.
* ATP => dATP. ATP + Formate <=> dATP + CO2 + H2O (R11634, EC 1.1.98.6). Catalysed by ribonucleoside-triphosphate reductase (formate): ENC_43570.
* GTP => GMP. GTP + H2O <=> GMP + Diphosphate (R00426, EC 3.6.1.9). Catalysed by nucleoside triphosphate diphosphatase: ENC_30240.
* GTP => dGTP. GTP + Formate <=> dGTP + CO2 + H2O (R11633, EC 1.1.98.6). Catalysed by ribonucleoside-triphosphate reductase (formate): ENC_43570.
* UTP => UMP. UTP + H2O <=> UMP + Diphosphate (R00662, EC 3.6.1.9, 3.6.1.-). Catalysed by nucleoside triphosphate diphosphatase: ENC_30240; nucleoside triphosphate pyrophosphatase: ENC_34930; UTP pyrophosphatase: ENC_33440.
* UTP => dUTP. UTP + Formate <=> dUTP + CO2 + H2O (R11635, EC 1.1.98.6). Catalysed by ribonucleoside-triphosphate reductase (formate): ENC_43570.
* CTP => CMP. CTP + H2O <=> CMP + Diphosphate (R00515, EC 3.6.1.65, 3.6.1.9, 3.6.1.-). Catalysed by nucleoside triphosphate diphosphatase: ENC_30240; nucleoside triphosphate pyrophosphatase: ENC_34930; (d)CTP diphosphatase: ENC_14560.
* CTP => dCTP. CTP + Formate <=> dCTP + CO2 + H2O (R11636, EC 1.1.98.6). Catalysed by ribonucleoside-triphosphate reductase (formate): ENC_43570.
* XTP => Xanthosine 5'-phosphate. XTP + H2O <=> Xanthosine 5'-phosphate + Diphosphate (R02720, EC 3.6.1.66). Catalysed by XTP/dITP diphosphohydrolase: ENC_32040.
* dITP => 2'-Deoxyinosine 5'-phosphate. dITP + H2O <=> 2'-Deoxyinosine 5'-phosphate + Diphosphate (R03531, EC 3.6.1.66). Catalysed by XTP/dITP diphosphohydrolase: ENC_32040.
* 2'-Deoxyinosine 5'-phosphate => Deoxyinosine. 2'-Deoxyinosine 5'-phosphate + H2O <=> Deoxyinosine + Orthophosphate (R12958, EC 3.1.3.5, 3.1.3.89). Catalysed by 5'-nucleotidase: ENC_20510; 5'-deoxynucleotidase: ENC_39200; 5'-nucleotidase / UDP-sugar diphosphatase: ENC_22470.
* XTP => XDP. XTP + H2O <=> XDP + Orthophosphate (R12589, EC 3.6.1.73). Catalysed by inosine/xanthosine triphosphatase: ENC_45190.
* ITP => IDP. ITP + H2O <=> IDP + Orthophosphate (R00719, EC 3.6.1.73). Catalysed by inosine/xanthosine triphosphatase: ENC_45190.
* dAMP <=> dADP. ATP + dAMP <=> ADP + dADP (R01547, EC 2.7.4.3). Catalysed by adenylate kinase: ENC_22520.
* dAMP => Deoxyadenosine. dAMP + H2O <=> Deoxyadenosine + Orthophosphate (R02088, EC 3.1.3.5, 3.1.3.89). Catalysed by 5'-nucleotidase: ENC_20510; 5'-deoxynucleotidase: ENC_39200; 5'-nucleotidase / UDP-sugar diphosphatase: ENC_22470.
* Deoxyadenosine => Deoxyinosine. Deoxyadenosine + H2O <=> Deoxyinosine + Ammonia (R02556, EC 3.5.4.4). Catalysed by adenosine deaminase: ENC_12910.

Name of this pathway: Nucleotide metabolism - Enterobacter hormaechei NCTC 9394
KEGG pathway eclo01232
Class: Pathway map
